bin_026 (David-Lee86/min-com-choc): phosphatidylcholine acyl editing
Organism: an organism or community that the file does not name
4 reactions and 8 genes.

1. Palmitate:CoA ligase (AMP-forming) (RXN-7904)
   a long-chain fatty acid + CoA + ATP → a long-chain fatty acyl-CoA + diphosphate + AMP  (cytosol)
   Genes: (bin_026_contig326_9424_9654_+) or (bin_026_contig326_9800_10126_+) or (bin_026_contig326_10298_10549_+) or (bin_026_contig130_608_2635_+) or (bin_026_contig326_10459_10947_+)

2. 1-acyl-sn-glycero-3-phosphocholine acyltransferase (2.3.1.23-RXN)
   an acyl-CoA + a 2-lysophosphatidylcholine ⇌ a phosphatidylcholine + CoA  (cytosol)
   Genes: bin_026_contig308_6209_6664_+

3. Lecithinase A (PHOSPHOLIPASE-A2-RXN)
   a phosphatidylcholine + H2O → a 2-lysophosphatidylcholine + a fatty acid + H+  (cytosol)
   Genes: (bin_026_contig76_6395_6646_+) or (bin_026_contig162_9993_10454_-)

4. phosphatidylcholine 1-acylhydrolase (PHOSPHOLIPASE-A1-RXN)
   a phosphatidylcholine + H2O → a 1-lysophosphatidylcholine + a fatty acid + H+  (cytosol)
   Genes: (bin_026_contig76_6395_6646_+) or (bin_026_contig162_9993_10454_-)

Genes: bin_026_contig326_9424_9654_+, bin_026_contig326_9800_10126_+, bin_026_contig326_10298_10549_+, bin_026_contig130_608_2635_+, bin_026_contig326_10459_10947_+, bin_026_contig308_6209_6664_+, bin_026_contig76_6395_6646_+, bin_026_contig162_9993_10454_-